De Novo Triacylglycerol Biosynthesis TG(10:0/i-22:0/i-24:0) (SMP0032380, PW033279)

Organism: Homo sapiens
Category: Metabolic

Description:
A triglyceride (TG, triacylglycerol, TAG, or triacylglyceride) is an ester derived from glycerol and three fatty acids. Triglycerides are the main constituents of body fat in humans and other animals, as well as vegetable fat. They are also present in the blood to enable the bidirectional transference of adipose fat and blood glucose from the liver, and are a major component of human skin oils. (Wikipedia) De novo biosynthesis of triglycerides is also known as the phosphatidic acid pathway, and it is mainly associated with the liver and adipose tissue. All membrane-localized enzymes are coloured dark green in the image. First, dihydroxyacetone phosphate (or glycerone phosphate) from glycolysis is used by the cytosolic enzyme glycerol-3-phosphate dehydrogenase [NAD(+)] to synthesize sn-glycerol 3-phosphate. Second, the mitochondrial outer membrane enzyme glycerol-3-phosphate acyltransferase esterifies an acyl-group to the sn-1 position of sn-glycerol 3-phosphate to form 1-acyl-sn-glycerol 3-phosphate (lysophosphatidic acid or LPA). The next three steps are localized to the endoplasmic reticulum membrane. The enzyme 1-acyl-sn-glycerol-3-phosphate acyltransferase converts LPA into phosphatidic acid (1,2-diacyl-sn-glycerol 3-phosphate) by esterifying an acyl-group to the sn-2 position of the glycerol backbone. Next, magnesium-dependent phosphatidate phosphatase catalyzes the conversion of phosphatidic acid into diacylglycerol. Last, the enzyme diacylglycerol O-acyltransferase synthesizes triacylglycerol from diacylglycerol and a fatty acyl-CoA.

Reactions and transport:
1. NADH + Dihydroxyacetone phosphate + Hydrogen Ion => NAD + Glycerol 3-phosphate; catalysed by Glycerol-3-phosphate dehydrogenase [NAD(+)], cytoplasmic (GPD1)
2. Decanoyl-CoA + Glycerol 3-phosphate => Coenzyme A + LPA(10:0/0:0); catalysed by Glycerol-3-phosphate acyltransferase 1, mitochondrial (GPAM)
3. LPA(10:0/0:0) + Isodocosanoyl-CoA => Coenzyme A + PA(10:0/i-22:0); catalysed by 1-acyl-sn-glycerol-3-phosphate acyltransferase alpha (AGPAT1)
4. Water + PA(10:0/i-22:0) => DG(10:0/i-22:0/0:0) + Phosphate; catalysed by Phosphatidate phosphatase LPIN1 (LPIN1)
5. Isotetracosanoyl-CoA + DG(10:0/i-22:0/0:0) => Coenzyme A + TG(10:0/i-22:0/i-24:0); catalysed by Diacylglycerol O-acyltransferase 1 (DGAT1)

Linked pathways:
Glycolysis via Dihydroxyacetone phosphate

Proteins:
Glycerol-3-phosphate acyltransferase 1, mitochondrial (GPAM, Q9HCL2); Glycerol-3-phosphate dehydrogenase [NAD(+)], cytoplasmic (GPD1, P21695); 1-acyl-sn-glycerol-3-phosphate acyltransferase alpha (AGPAT1, Q99943); Diacylglycerol O-acyltransferase 1 (DGAT1, O75907); Phosphatidate phosphatase LPIN1 (LPIN1, Q14693)

Metabolites:
Coenzyme A; DG(10:0/i-22:0/0:0); Decanoyl-CoA; Dihydroxyacetone phosphate; Glycerol 3-phosphate; Hydrogen Ion; Isodocosanoyl-CoA; Isotetracosanoyl-CoA; LPA(10:0/0:0); NAD; NADH; PA(10:0/i-22:0); Phosphate; TG(10:0/i-22:0/i-24:0); Water

References:
PMID 18238778, PMID 21873652, PMID 16214399, PMID 8944226, PMID 24549054, PMID 7772607, PMID 14702039, PMID 17974005